Pathway: Metabolic pathways - Solea solea (common sole) (part 10 of 13)
KEGG pathway ssoe01100
Organism: Solea solea (common sole) (Eukaryotes > Animals > Fishes > other Teleostei)
Derived from the reference map by orthology, which does not show that the pathway is active here.

Further reactions:
Estrone <=> 16alpha-Hydroxyestrone. Estrone + H+ + Oxygen + NADPH <=> 16alpha-Hydroxyestrone + NADP+ + H2O (R02356, EC 1.14.14.1). Catalysed by cytochrome P450 family 3 subfamily A: 131466815, 131466816, 131466817, 131466818, 131468356, 131474076, 131474077.
Thymine <=> Thymidine. Thymidine + Orthophosphate <=> Thymine + 2-Deoxy-D-ribose 1-phosphate (R01570, EC 2.4.2.4). Catalysed by thymidine phosphorylase: tymp (131456353).
Thymidine <=> dTMP. ATP + Thymidine <=> ADP + dTMP (R01567, EC 2.7.1.21). Catalysed by thymidine kinase: tk1 (131466902), tk2 (131473723).
dTMP <=> dTDP. dTDP + H2O <=> dTMP + Orthophosphate (R02092, EC 3.6.1.5). Catalysed by apyrase: entpd1, entpd3.
dTDP <=> dTTP. dTTP + H2O <=> dTDP + Orthophosphate (R02095, EC 3.6.1.5). Catalysed by apyrase: entpd1, entpd3.
dTTP <=> dTMP. dTTP + H2O <=> dTMP + Diphosphate (R11323, EC 3.6.1.9, 3.6.1.-). Catalysed by ectonucleotide pyrophosphatase/phosphodiesterase family member 1/3: enpp1, 131446907; putative bifunctional nucleoside triphosphate pyrophosphatase / methyltransferase: asmtl.
Thymidine <=> dTMP. dTMP + H2O <=> Thymidine + Orthophosphate (R01569, EC 3.1.3.5, 3.1.3.89). Catalysed by 5'-nucleotidase: 131443665, 131444353, nt5c2l1, nt5c1aa, 131448203, nt5c2b, nt5c2a; 5'-deoxynucleotidase: hddc2; 5'-nucleotidase: nt5e.
iGb4-Cer + UDP-N-acetyl-D-galactosamine <=> (Gal)2 (GalNAc)2 (Glc)1 (Cer)1. UDP-N-acetyl-D-galactosamine + iGb4-Cer <=> UDP + G02977 (R11322, EC 2.4.1.88). Catalysed by globoside alpha-N-acetylgalactosaminyltransferase: 131461517, 131471412, 131475767.
Thomsen-Friedenreich antigen <=> Sialyl T antigen. CMP-N-acetylneuraminate + Thomsen-Friedenreich antigen <=> CMP + Sialyl T antigen (R05913, EC 2.4.3.4). Catalysed by beta-galactoside alpha-2,3-sialyltransferase (sialyltransferase 4A): 131447287, 131447672; beta-galactoside alpha-2,3-sialyltransferase (sialyltransferase 4B): st3gal2 (131470024).
Sialyl T antigen <=> (Gal)1 (GalNAc)1 (Neu5Ac)2 (Ser/Thr)1. CMP-N-acetylneuraminate + Sialyl T antigen <=> CMP + G00027 (R05914, EC 2.4.3.3, 2.4.3.7). Catalysed by N-acetylgalactosaminide alpha-2,6-sialyltransferase (sialyltransferase 7C): st6galnac3 (131466739); N-acetylgalactosaminide alpha-2,6-sialyltransferase (sialyltransferase 7D): st6galnac4 (131445802); alpha-N-acetylgalactosaminide alpha-2,6-sialyltransferase (sialyltransferase 7A): 131464500, 131464501; alpha-N-acetylgalactosaminide alpha-2,6-sialyltransferase (sialyltransferase 7B): st6galnac (131448212).
(GalNAc)1 (GlcNAc)1 (Ser/Thr)1 <=> (Gal)1 (GalNAc)1 (GlcNAc)1 (Ser/Thr)1. UDP-D-galactose + G00031 <=> UDP + G00032 (R07628, EC 2.4.1.-). Catalysed by beta-1,4-galactosyltransferase 5: b4galt5.
Biotin <=> Biotinyl-5'-AMP. ATP + Biotin <=> Diphosphate + Biotinyl-5'-AMP (R01074, EC 6.3.4.10, 6.3.4.11, 6.3.4.15, 6.3.4.9). Catalysed by biotin---protein ligase: hlcs (131458724).
Biotinyl-5'-AMP <=> Holo-[carboxylase]. Biotinyl-5'-AMP + Apo-[carboxylase] <=> AMP + Holo-[carboxylase] (R05145, EC 6.3.4.10, 6.3.4.11, 6.3.4.15, 6.3.4.9). Catalysed by biotin---protein ligase: hlcs.
HCO3- <=> CO2. HCO3- + H+ <=> CO2 + H2O (R10092, EC 4.2.1.1). Catalysed by carbonic anhydrase: car15 (131445902), ca7 (131459777), ca8 (131460209), ca6 (131468453), ca12 (131469468), ca5a (131470013), ca14 (131470858); carbonic anhydrase 2: 131468418, cahz (131472924); carbonic anhydrase 4: 131448077, 131448088, 131448621, 131448623, ca4c (131458193), ca4a (131459027), ca4b (131462097).
Starch <=> alpha-D-Glucose. Starch + H2O <=> D-Glucose + Starch (R01790, EC 3.2.1.3). Catalysed by maltase-glucoamylase: si.
Starch <=> Dextrin. Starch <=> Dextrin + Maltose (R02112, EC 3.2.1.1). Catalysed by alpha-amylase: 131463683, 131463976.
Maltodextrin <=> Maltose. Maltodextrin + H2O <=> Maltose (R11262, EC 3.2.1.1). Catalysed by alpha-amylase: 131463683, 131463976.
Maltose <=> D-Glucose. Maltose + H2O <=> 2 D-Glucose (R00028, EC 3.2.1.20). Catalysed by maltase-glucoamylase: si; lysosomal alpha-glucosidase: gaa2, 131475255, 131476112; neutral alpha-glucosidase C: ganc.
S-Adenosyl-L-homocysteine <=> S-Adenosyl-L-methionine. S-Adenosyl-L-methionine + Glycine <=> S-Adenosyl-L-homocysteine + Sarcosine (R00367, EC 2.1.1.20). Catalysed by glycine N-methyltransferase: gnmt (131445298).
6-Pyruvoyltetrahydropterin <=> 6-Lactoyl-5,6,7,8-tetrahydropterin. 6-Lactoyl-5,6,7,8-tetrahydropterin + NADP+ <=> 6-Pyruvoyltetrahydropterin + NADPH + H+ (R04285, EC 1.1.1.184, 1.1.1.21). Catalysed by aldehyde reductase: 131456236; carbonyl reductase 1: cbr1 (131474091).
6-Lactoyl-5,6,7,8-tetrahydropterin <=> Tetrahydrobiopterin. Tetrahydrobiopterin + NADP+ <=> 6-Lactoyl-5,6,7,8-tetrahydropterin + NADPH + H+ (R01813, EC 1.1.1.153). Catalysed by sepiapterin reductase: spra, sprb.
Tetrahydrobiopterin <=> Dihydrobiopterin. Dihydrobiopterin + NADH + H+ <=> Tetrahydrobiopterin + NAD+ (R01793, EC 1.5.1.34). Catalysed by dihydropteridine reductase: qdpra (131473096).
7,8-Dihydrobiopterin <=> Sepiapterin. 7,8-Dihydrobiopterin + NADP+ <=> Sepiapterin + NADPH + H+ (R02975, EC 1.1.1.153, 1.1.1.184). Catalysed by sepiapterin reductase: spra, sprb; carbonyl reductase 1: cbr1.
Tetrahydrobiopterin <=> Dihydrobiopterin. Dihydrobiopterin + NADPH + H+ <=> Tetrahydrobiopterin + NADP+ (R01794, EC 1.5.1.34). Catalysed by dihydropteridine reductase: qdpra.
Tetrahydrobiopterin <=> 4a-Hydroxytetrahydrobiopterin. L-Phenylalanine + Tetrahydrobiopterin + Oxygen <=> L-Tyrosine + 4a-Hydroxytetrahydrobiopterin (R07211, EC 1.14.16.1). Catalysed by phenylalanine-4-hydroxylase: pah.
4a-Hydroxytetrahydrobiopterin <=> Dihydrobiopterin. 4a-Hydroxytetrahydrobiopterin <=> Dihydrobiopterin + H2O (R04734, EC 4.2.1.96). Catalysed by 4a-hydroxytetrahydrobiopterin dehydratase: 131458979, pcbd1 (131474070).
Tetrahydrobiopterin <=> 4a-Hydroxytetrahydrobiopterin. L-Tyrosine + Tetrahydrobiopterin + Oxygen <=> 3,4-Dihydroxy-L-phenylalanine + 4a-Hydroxytetrahydrobiopterin (R07212, EC 1.14.16.2). Catalysed by tyrosine 3-monooxygenase: th2, th.
Tetrahydrobiopterin <=> 4a-Hydroxytetrahydrobiopterin. L-Tryptophan + Tetrahydrobiopterin + Oxygen <=> 5-Hydroxy-L-tryptophan + 4a-Hydroxytetrahydrobiopterin (R07213, EC 1.14.16.4). Catalysed by tryptophan 5-monooxygenase: tph2, tph1a.
Tetrahydrobiopterin <=> 6-(1'-Hydroxy-2'-oxopropyl)-tetrahydropterin. Tetrahydrobiopterin + NADP+ <=> 6-(1'-Hydroxy-2'-oxopropyl)-tetrahydropterin + NADPH + H+ (R11764, EC 1.1.1.21). Catalysed by aldehyde reductase: 131456236.
6-(1'-Hydroxy-2'-oxopropyl)-tetrahydropterin <=> 6-Pyruvoyltetrahydropterin. 6-(1'-Hydroxy-2'-oxopropyl)-tetrahydropterin + NADP+ <=> 6-Pyruvoyltetrahydropterin + NADPH + H+ (R11763, EC 1.1.1.153). Catalysed by sepiapterin reductase: spra, sprb.
Tetrahydrobiopterin <=> 7,8-Dihydrobiopterin. Tetrahydrobiopterin + NADP+ <=> 7,8-Dihydrobiopterin + NADPH + H+ (R11765, EC 1.5.1.3). Catalysed by dihydrofolate reductase: dhfr, zgc:153031.
Naringenin <=> Naringenin 7-O-beta-D-glucoside. Naringenin 7-O-beta-D-glucoside + H2O <=> Naringenin + beta-D-Glucose (R13081, EC 3.2.1.21). Catalysed by beta-glucosidase: gba3.
N-Acetylneuraminate <=> N-Acetyl-D-mannosamine. N-Acetylneuraminate <=> N-Acetyl-D-mannosamine + Pyruvate (R01811, EC 4.1.3.3). Catalysed by N-acetylneuraminate lyase: npl (131465839).
Tyramine <=> 4-Hydroxyphenylacetaldehyde. Tyramine + H2O + Oxygen <=> 4-Hydroxyphenylacetaldehyde + Ammonia + Hydrogen peroxide (R02382, EC 1.4.3.21, 1.4.3.4). Catalysed by monoamine oxidase: si:ch211-127i16.2, maoa; primary-amine oxidase: 131475816, 131476040.
Very-long-chain acyl-CoA <=> Very-long-chain trans-2,3-dehydroacyl-CoA. Very-long-chain acyl-CoA + NADP+ <=> Very-long-chain trans-2,3-dehydroacyl-CoA + NADPH + H+ (R10828, EC 1.3.1.93). Catalysed by very-long-chain enoyl-CoA reductase: tecrl2a (131461249), tecrb (131466948), tecra (131475851).
1,3-Diaminopropane <=> 3-Aminopropanal. 1,3-Diaminopropane + Oxygen + H2O <=> 3-Aminopropanal + Ammonia + Hydrogen peroxide (R03139, EC 1.4.3.21). Catalysed by primary-amine oxidase: 131475816, 131476040.
(S)-4-Hydroxymandelonitrile <=> Dhurrin. Dhurrin + H2O <=> (S)-4-Hydroxymandelonitrile + beta-D-Glucose (R10035, EC 3.2.1.21). Catalysed by beta-glucosidase: gba3.
Sphinganine <=> Sphinganine 1-phosphate. ATP + Sphinganine <=> ADP + Sphinganine 1-phosphate (R02976, EC 2.7.1.91). Catalysed by sphingosine kinase: 131467436, sphk2, 131476011.
Sphinganine 1-phosphate <=> Ethanolamine phosphate. Sphinganine 1-phosphate <=> Ethanolamine phosphate + Hexadecanal (R02464, EC 4.1.2.27). Catalysed by sphinganine-1-phosphate aldolase: sgpl1.
Ethanolamine phosphate <=> Acetaldehyde. Ethanolamine phosphate + H2O <=> Acetaldehyde + Ammonia + Orthophosphate (R00748, EC 4.2.3.2). Catalysed by ethanolamine-phosphate phospho-lyase: etnppl (131456490).
Sphinganine <=> Dihydroceramide. Dihydroceramide + H2O <=> Fatty acid + Sphinganine (R06518, EC 3.5.1.23). Catalysed by dihydroceramidase: acer3 (131458434); acid ceramidase: asah1b; neutral ceramidase: asah2.
Sphinganine <=> Sphinganine 1-phosphate. Sphinganine 1-phosphate + H2O <=> Sphinganine + Orthophosphate (R06520, EC 3.1.3.4). Catalysed by phospholipid phosphatase: 131444792, plpp1a, 131459944, 131464544, plpp3, plpp2b, 131466511, ppap2d; sphingosine-1-phosphate phosphatase 1: 131444107, sgpp1b (131444837); sphingosine-1-phosphate phosphotase 2: sgpp2 (131462574).
Phytosphingosine <=> Phytoceramide. Phytoceramide + H2O <=> Fatty acid + Phytosphingosine (R06528, EC 3.5.1.23). Catalysed by acid ceramidase: asah1b; neutral ceramidase: asah2.
N-Acylsphingosine <=> Ceramide 1-phosphate. ATP + N-Acylsphingosine <=> ADP + Ceramide 1-phosphate (R01495, EC 2.7.1.138). Catalysed by ceramide kinase: cerk (131456101), zgc:158263 (131468252), 131470085.
N-Acylsphingosine <=> Sphingosine. Acyl-CoA + Sphingosine <=> CoA + N-Acylsphingosine (R01496, EC 2.3.1.291, 2.3.1.297, 2.3.1.298, 2.3.1.299). Catalysed by sphingoid base N-stearoyltransferase: cers1; sphingoid base N-palmitoyltransferase: cers5, 131468125, cers6; very-long-chain ceramide synthase: cers2a, 131456514, 131465096, 131471634; very-long-chain ceramide synthase / ultra-long-chain ceramide synthase: cers3a, cers3b.
Sphingosine <=> Psychosine. UDP-alpha-D-galactose + Sphingosine <=> UDP + Psychosine (R01928, EC 2.4.1.47). Catalysed by ceramide galactosyltransferase: ugt8.
Sphingosine <=> Sphingosine 1-phosphate. Sphingosine 1-phosphate + H2O <=> Sphingosine + Orthophosphate (R06521, EC 3.1.3.4). Catalysed by phospholipid phosphatase: 131444792, plpp1a, 131459944, 131464544, plpp3, plpp2b, 131466511, ppap2d; sphingosine-1-phosphate phosphatase 1: 131444107, sgpp1b; sphingosine-1-phosphate phosphotase 2: sgpp2.
Sphingosine <=> Psychosine. Psychosine + H2O <=> D-Galactose + Sphingosine (R13179, EC 3.2.1.46). Catalysed by galactosylceramidase: galcb (131444648).
N-Acylsphingosine <=> Glucosylceramide. Glucosylceramide + H2O <=> D-Glucose + N-Acylsphingosine (R01498, EC 3.2.1.45). Catalysed by glucosylceramidase: gba1 (131471932); non-lysosomal glucosylceramidase: gba2 (131456443).
N-Acylsphingosine <=> Sphingomyelin. Sphingomyelin + H2O <=> N-Acylsphingosine + Choline phosphate (R02541, EC 3.1.4.12). Catalysed by sphingomyelin phosphodiesterase: smpd1 (131458700); sphingomyelin phosphodiesterase 2: smpd2b (131460247); sphingomyelin phosphodiesterase 3: smpd3 (131469475), smpd5 (131471993); sphingomyelin phosphodiesterase 4: smpd4 (131460691); ectonucleotide pyrophosphatase/phosphodiesterase family member 7: 131448626, zgc:153896 (131471659), 131474971.
N-Acylsphingosine <=> Galactosylceramide. Galactosylceramide + H2O <=> D-Galactose + N-Acylsphingosine (R03617, EC 3.2.1.46). Catalysed by galactosylceramidase: galcb.
Galactosylceramide <=> GM4. Galactosylceramide + N-Acetylneuraminate <=> GM4 + H2O (R04018, EC 3.2.1.18). Catalysed by sialidase-1: neu1 (131447960); sialidase-2/3/4: 131458731, neu4 (131462885).
Galactosylceramide <=> Sulfatide. Sulfatide + H2O <=> Galactosylceramide + Sulfate (R04856, EC 3.1.6.8). Catalysed by arylsulfatase A: 131470262, 131470263.
N-Acylsphingosine <=> Ceramide 1-phosphate. Ceramide 1-phosphate + H2O <=> N-Acylsphingosine + Orthophosphate (R06522, EC 3.1.3.4). Catalysed by phospholipid phosphatase: 131444792, plpp1a, 131459944, 131464544, plpp3, plpp2b, 131466511, ppap2d; sphingosine-1-phosphate phosphatase 1: 131444107, sgpp1b; sphingosine-1-phosphate phosphotase 2: sgpp2.
N-Acylsphingosine <=> Sphingomyelin. N-Acylsphingosine + Phosphatidylcholine <=> Sphingomyelin + 1,2-Diacyl-sn-glycerol (R08969, EC 2.7.8.27). Catalysed by sphingomyelin synthase / ceramide phosphoethanolamine synthase / phosphatidylethanolamine phospholipase C: sgms2b (131456358), sgms2a (131466849), sgms1a (131474252).
S-(Hydroxymethyl)glutathione <=> S-Formylglutathione. S-(Hydroxymethyl)glutathione + NAD+ <=> S-Formylglutathione + NADH + H+ (R06983, EC 1.1.1.284). Catalysed by S-(hydroxymethyl)glutathione dehydrogenase / alcohol dehydrogenase: 131444502, 131444780, 131444817, adh5, 131473082.
S-Formylglutathione <=> Formate. S-Formylglutathione + H2O <=> Formate + Glutathione (R00527, EC 3.1.2.12). Catalysed by S-formylglutathione hydrolase: esd (131448584).
(GlcNAc)2 (Man)5 (Asn)1 <=> (GlcNAc)3 (Man)5 (Asn)1. UDP-N-acetyl-D-glucosamine + G00012 <=> UDP + G00013 (R05983, EC 2.4.1.101). Catalysed by alpha-1,3-mannosyl-glycoprotein beta-1,2-N-acetylglucosaminyltransferase: mgat1b (131447165), mgat1a (131471935).
(GalNAc)2 (GlcA)1 (S)2 <=> DWA-2. G12336 + H2O <=> DWA-2 + N-Acetylgalactosamine 4-sulfate (R07825, EC 3.2.1.35). Catalysed by hyaluronoglucosaminidase: 131456998, hyal1, hyal2a, hyal2b, si:dkey-72l14.3, hyal3, hyal4, hyal6, 131469868, 131469869.
Molybdoenzyme molybdenum cofactor <=> Thio-molybdenum cofactor. Molybdoenzyme molybdenum cofactor + L-Cysteine + Reduced acceptor + H+ <=> Thio-molybdenum cofactor + L-Alanine + H2O + Acceptor (R11583, EC 2.8.1.9). Catalysed by molybdenum cofactor sulfurtransferase: mocos (131474457).
Dopamine <=> 3,4-Dihydroxyphenylacetaldehyde. Dopamine + H2O + Oxygen <=> 3,4-Dihydroxyphenylacetaldehyde + Ammonia + Hydrogen peroxide (R04300, EC 1.4.3.21, 1.4.3.4). Catalysed by monoamine oxidase: si:ch211-127i16.2, maoa; primary-amine oxidase: 131475816, 131476040.
Dopamine <=> 3-Methoxytyramine. S-Adenosyl-L-methionine + Dopamine <=> S-Adenosyl-L-homocysteine + 3-Methoxytyramine (R04301, EC 2.1.1.6). Catalysed by catechol O-methyltransferase: tomt (131462191), 131472733.
3-Methoxytyramine <=> 3-Methoxy-4-hydroxyphenylacetaldehyde. 3-Methoxytyramine + H2O + Oxygen <=> 3-Methoxy-4-hydroxyphenylacetaldehyde + Hydrogen peroxide + Ammonia (R04890, EC 1.4.3.4). Catalysed by monoamine oxidase: si:ch211-127i16.2, maoa.
3-Methoxy-4-hydroxyphenylacetaldehyde <=> Homovanillate. 3-Methoxy-4-hydroxyphenylacetaldehyde + NAD+ + H2O <=> Homovanillate + NADH + H+ (R04888, EC 1.2.1.5). Catalysed by aldehyde dehydrogenase (NAD(P)+): aldh3b4, aldh3b1.
Homovanillate <=> 3,4-Dihydroxyphenylacetate. S-Adenosyl-L-methionine + 3,4-Dihydroxyphenylacetate <=> S-Adenosyl-L-homocysteine + Homovanillate (R03304, EC 2.1.1.6). Catalysed by catechol O-methyltransferase: tomt, 131472733.
3-Methoxy-4-hydroxyphenylacetaldehyde <=> Homovanillate. 3-Methoxy-4-hydroxyphenylacetaldehyde + NADP+ + H2O <=> Homovanillate + NADPH + H+ (R04889, EC 1.2.1.5). Catalysed by aldehyde dehydrogenase (NAD(P)+): aldh3b4, aldh3b1.
gamma-L-Glutamyl-L-cysteine <=> 5-Oxoproline + L-Cysteine (R02743, EC 4.3.2.9). Catalysed by gamma-glutamylcyclotransferase: 131447327, ggctb (131471493).
5-Oxoproline <=> L-Glutamate. ATP + 5-Oxoproline + 2 H2O <=> ADP + Orthophosphate + L-Glutamate (R00251, EC 3.5.2.9). Catalysed by 5-oxoprolinase (ATP-hydrolysing): oplah (131459547).
Propanoate <=> Propanoyl-CoA. ATP + Propanoate + CoA <=> AMP + Diphosphate + Propanoyl-CoA (R00925, EC 6.2.1.1, 6.2.1.17). Catalysed by acetyl-CoA synthetase: acss1, acss2l, 131468105; propionyl-CoA synthetase: acss3 (131456988).
D-Tagatose 6-phosphate <=> D-Tagatose 1,6-bisphosphate. D-Tagatose 6-phosphate + ATP <=> D-Tagatose 1,6-bisphosphate + ADP (R03236, EC 2.7.1.11). Catalysed by 6-phosphofructokinase 1: pfkla, 131460731, pfkmb, pfkpa, pfkma.
D-Tagatose 6-phosphate <=> D-Tagatose 1,6-bisphosphate. CTP + D-Tagatose 6-phosphate <=> CDP + D-Tagatose 1,6-bisphosphate (R03237, EC 2.7.1.11). Catalysed by 6-phosphofructokinase 1: pfkla, 131460731, pfkmb, pfkpa, pfkma.
D-Tagatose 6-phosphate <=> D-Tagatose 1,6-bisphosphate. UTP + D-Tagatose 6-phosphate <=> UDP + D-Tagatose 1,6-bisphosphate (R03238, EC 2.7.1.11). Catalysed by 6-phosphofructokinase 1: pfkla, 131460731, pfkmb, pfkpa, pfkma.
D-Tagatose 6-phosphate <=> D-Tagatose 1,6-bisphosphate. ITP + D-Tagatose 6-phosphate <=> IDP + D-Tagatose 1,6-bisphosphate (R03239, EC 2.7.1.11). Catalysed by 6-phosphofructokinase 1: pfkla, 131460731, pfkmb, pfkpa, pfkma.
D-myo-Inositol 1,4,5-trisphosphate <=> 1D-myo-Inositol 1,4-bisphosphate. D-myo-Inositol 1,4,5-trisphosphate + H2O <=> 1D-myo-Inositol 1,4-bisphosphate + Orthophosphate (R03394, EC 3.1.3.56). Catalysed by inositol polyphosphate 5-phosphatase INPP5A: inpp5l, inpp5a; inositol polyphosphate 5-phosphatase INPP5J/K: inpp5ja, inpp5kb, inpp5ka, inpp5jb.
1D-myo-Inositol 1,4-bisphosphate <=> myo-Inositol 4-phosphate. 1D-myo-Inositol 1,4-bisphosphate + H2O <=> myo-Inositol 4-phosphate + Orthophosphate (R03393, EC 3.1.3.57). Catalysed by inositol polyphosphate 1-phosphatase: inpp1.
myo-Inositol 4-phosphate <=> myo-Inositol. myo-Inositol 4-phosphate + H2O <=> myo-Inositol + Orthophosphate (R01186, EC 3.1.3.25). Catalysed by myo-inositol-1(or 4)-monophosphatase: 131440966, 131459722, impa2, 131477742.
D-myo-Inositol 1,4,5-trisphosphate <=> 1D-myo-Inositol 1,3,4,5-tetrakisphosphate. 1D-myo-Inositol 1,3,4,5-tetrakisphosphate + H2O <=> D-myo-Inositol 1,4,5-trisphosphate + Orthophosphate (R03434, EC 3.1.3.62). Catalysed by multiple inositol-polyphosphate phosphatase / 2,3-bisphosphoglycerate 3-phosphatase: minpp1b, minpp1a.
1D-myo-Inositol 1,3,4,5-tetrakisphosphate <=> 1D-myo-Inositol 1,3,4-trisphosphate. ATP + 1D-myo-Inositol 1,3,4-trisphosphate <=> ADP + 1D-myo-Inositol 1,3,4,5-tetrakisphosphate (R03428, EC 2.7.1.159). Catalysed by inositol-1,3,4-trisphosphate 5/6-kinase / inositol-tetrakisphosphate 1-kinase: itpk1b, 131462973.
D-myo-Inositol 1,4,5-trisphosphate <=> 1D-myo-Inositol 1,4,5,6-tetrakisphosphate. ATP + D-myo-Inositol 1,4,5-trisphosphate <=> ADP + 1D-myo-Inositol 1,4,5,6-tetrakisphosphate (R05800, EC 2.7.1.151). Catalysed by inositol-polyphosphate multikinase: ipmkb.
1D-myo-Inositol 1,4,5,6-tetrakisphosphate <=> 1D-myo-Inositol 1,3,4,5,6-pentakisphosphate. ATP + 1D-myo-Inositol 1,4,5,6-tetrakisphosphate <=> ADP + 1D-myo-Inositol 1,3,4,5,6-pentakisphosphate (R05801, EC 2.7.1.151). Catalysed by inositol-polyphosphate multikinase: ipmkb.
4-Aminobutyraldehyde <=> 4-Aminobutanoate. 4-Aminobutyraldehyde + NADP+ + H2O <=> 4-Aminobutanoate + NADPH + H+ (R01986, EC 1.2.1.3). Catalysed by aldehyde dehydrogenase (NAD+): aldh3a2b, 131462663, 131462664, 131470878, aldh16a1; aldehyde dehydrogenase family 9 member A1: aldh9a1b, aldh9a1a.1; aldehyde dehydrogenase family 7 member A1: aldh7a1.
4-Aminobutyraldehyde <=> 4-Aminobutanoate. 4-Aminobutyraldehyde + NAD+ + H2O <=> 4-Aminobutanoate + NADH + H+ (R02549, EC 1.2.1.3). Catalysed by aldehyde dehydrogenase (NAD+): aldh3a2b, 131462663, 131462664, 131470878, aldh16a1; aldehyde dehydrogenase family 9 member A1: aldh9a1b, aldh9a1a.1; aldehyde dehydrogenase family 7 member A1: aldh7a1.
N-Methylputrescine <=> 1-Methylpyrrolinium. N-Methylputrescine + Oxygen + H+ <=> 1-Methylpyrrolinium + Hydrogen peroxide + Ammonia (R04027, EC 1.4.3.21). Catalysed by primary-amine oxidase: 131475816, 131476040.
Putrescine <=> N-Acetylputrescine. Acetyl-CoA + Putrescine <=> CoA + N-Acetylputrescine (R01154, EC 2.3.1.57). Catalysed by diamine N-acetyltransferase: 131457289, 131457939, sat2b (131458646), 131462332.
Spermidine <=> Spermine. S-Adenosylmethioninamine + Spermidine <=> 5'-Methylthioadenosine + Spermine (R02869, EC 2.5.1.22). Catalysed by spermine synthase: sms (131458030).
5-Hydroxy-L-tryptophan <=> 5-Hydroxy-N-formylkynurenine. 5-Hydroxy-L-tryptophan + Oxygen <=> 5-Hydroxy-N-formylkynurenine (R02702, EC 1.13.11.52). Catalysed by indoleamine 2,3-dioxygenase: ido1, 131474228.
5-Hydroxy-N-formylkynurenine <=> 5-Hydroxykynurenine. 5-Hydroxy-N-formylkynurenine + H2O <=> 5-Hydroxykynurenine + Formate (R04911, EC 3.5.1.9). Catalysed by arylformamidase: afmid.
L-Noradrenaline <=> 3,4-Dihydroxymandelaldehyde. L-Noradrenaline + H2O + Oxygen <=> 3,4-Dihydroxymandelaldehyde + Ammonia + Hydrogen peroxide (R02532, EC 1.4.3.4). Catalysed by monoamine oxidase: si:ch211-127i16.2, maoa.
3,4-Dihydroxymandelaldehyde <=> L-Adrenaline. L-Adrenaline + H2O + Oxygen <=> 3,4-Dihydroxymandelaldehyde + Methylamine + Hydrogen peroxide (R02919, EC 1.4.3.4). Catalysed by monoamine oxidase: si:ch211-127i16.2, maoa.
L-Adrenaline <=> L-Metanephrine. S-Adenosyl-L-methionine + L-Adrenaline <=> S-Adenosyl-L-homocysteine + L-Metanephrine (R02920, EC 2.1.1.6). Catalysed by catechol O-methyltransferase: tomt, 131472733.
L-Metanephrine <=> 3-Methoxy-4-hydroxyphenylglycolaldehyde. L-Metanephrine + H2O + Oxygen <=> 3-Methoxy-4-hydroxyphenylglycolaldehyde + Hydrogen peroxide + Methylamine (R04894, EC 1.4.3.4). Catalysed by monoamine oxidase: si:ch211-127i16.2, maoa.
3-Methoxy-4-hydroxyphenylglycolaldehyde <=> 3-Methoxy-4-hydroxymandelate. 3-Methoxy-4-hydroxyphenylglycolaldehyde + NAD+ + H2O <=> 3-Methoxy-4-hydroxymandelate + NADH + H+ (R04891, EC 1.2.1.5). Catalysed by aldehyde dehydrogenase (NAD(P)+): aldh3b4, aldh3b1.
3-Methoxy-4-hydroxyphenylglycolaldehyde <=> 3-Methoxy-4-hydroxymandelate. 3-Methoxy-4-hydroxyphenylglycolaldehyde + NADP+ + H2O <=> 3-Methoxy-4-hydroxymandelate + NADPH + H+ (R04892, EC 1.2.1.5). Catalysed by aldehyde dehydrogenase (NAD(P)+): aldh3b4, aldh3b1.
3,4-Dihydroxymandelaldehyde <=> 3,4-Dihydroxyphenylethyleneglycol. 3,4-Dihydroxyphenylethyleneglycol + NAD+ <=> 3,4-Dihydroxymandelaldehyde + NADH + H+ (R04880, EC 1.1.1.1). Catalysed by S-(hydroxymethyl)glutathione dehydrogenase / alcohol dehydrogenase: 131444502, 131444780, 131444817, adh5, 131473082.
3,4-Dihydroxyphenylethyleneglycol <=> 3-Methoxy-4-hydroxyphenylethyleneglycol. S-Adenosyl-L-methionine + 3,4-Dihydroxyphenylethyleneglycol <=> S-Adenosyl-L-homocysteine + 3-Methoxy-4-hydroxyphenylethyleneglycol (R04881, EC 2.1.1.6). Catalysed by catechol O-methyltransferase: tomt, 131472733.
3,4-Dihydroxymandelaldehyde <=> 3,4-Dihydroxymandelate. 3,4-Dihydroxymandelaldehyde + NAD+ + H2O <=> 3,4-Dihydroxymandelate + NADH + H+ (R04882, EC 1.2.1.5). Catalysed by aldehyde dehydrogenase (NAD(P)+): aldh3b4, aldh3b1.
3,4-Dihydroxymandelate <=> 3-Methoxy-4-hydroxymandelate. S-Adenosyl-L-methionine + 3,4-Dihydroxymandelate <=> S-Adenosyl-L-homocysteine + 3-Methoxy-4-hydroxymandelate (R04887, EC 2.1.1.6). Catalysed by catechol O-methyltransferase: tomt, 131472733.
3,4-Dihydroxymandelaldehyde <=> 3,4-Dihydroxymandelate. 3,4-Dihydroxymandelaldehyde + NADP+ + H2O <=> 3,4-Dihydroxymandelate + NADPH + H+ (R04883, EC 1.2.1.5). Catalysed by aldehyde dehydrogenase (NAD(P)+): aldh3b4, aldh3b1.
L-Noradrenaline <=> L-Normetanephrine. S-Adenosyl-L-methionine + L-Noradrenaline <=> S-Adenosyl-L-homocysteine + L-Normetanephrine (R02534, EC 2.1.1.6). Catalysed by catechol O-methyltransferase: tomt, 131472733.
L-Normetanephrine <=> 3-Methoxy-4-hydroxyphenylglycolaldehyde. L-Normetanephrine + H2O + Oxygen <=> 3-Methoxy-4-hydroxyphenylglycolaldehyde + Ammonia + Hydrogen peroxide (R04893, EC 1.4.3.4). Catalysed by monoamine oxidase: si:ch211-127i16.2, maoa.
L-Glutamate 5-semialdehyde <=> L-Glutamate. L-Glutamate 5-semialdehyde + NAD+ + H2O <=> L-Glutamate + NADH + H+ (R00245, EC 1.2.1.88). Catalysed by 1-pyrroline-5-carboxylate dehydrogenase: aldh4a1.
3'-Phosphoadenylyl sulfate <=> Adenylyl sulfate. 3'-Phosphoadenylyl sulfate + H2O <=> Adenylyl sulfate + Orthophosphate (R00508, EC 3.1.3.7). Catalysed by 3'(2'), 5'-bisphosphate nucleotidase: bpnt1 (131443283); Golgi-resident PAP phosphatase: bpnt2 (131471365).
D-Galactose <=> Galactitol. D-Galactose + NADH + H+ <=> Galactitol + NAD+ (R01093, EC 1.1.1.21). Catalysed by aldehyde reductase: 131456236.
D-Galactose <=> Galactitol. D-Galactose + NADPH + H+ <=> Galactitol + NADP+ (R01095, EC 1.1.1.21). Catalysed by aldehyde reductase: 131456236.
UDP-alpha-D-galactose <=> Lactose. UDP-alpha-D-galactose + D-Glucose <=> UDP + Lactose (R00503, EC 2.4.1.22). Catalysed by beta-1,4-galactosyltransferase 1: 131468373, b4galt1l; beta-1,4-galactosyltransferase 2: b4galt2.
Lactose <=> alpha-D-Glucose + D-Galactose. Lactose + H2O <=> alpha-D-Glucose + D-Galactose (R01678, EC 3.2.1.108, 3.2.1.23). Catalysed by lactase-phlorizin hydrolase: 131445268, 131445273; beta-galactosidase: 131466847, 131466854.
Raffinose <=> Sucrose. Raffinose + H2O <=> D-Galactose + Sucrose (R01103, EC 3.2.1.22). Catalysed by alpha-galactosidase: gla (131472586).
Melibiose <=> D-Glucose. Melibiose + H2O <=> D-Galactose + D-Glucose (R01101, EC 3.2.1.22). Catalysed by alpha-galactosidase: gla.
D-Gal alpha 1->6D-Gal alpha 1->6D-Glucose <=> D-Galactose. D-Gal alpha 1->6D-Gal alpha 1->6D-Glucose + H2O <=> D-Galactose + Melibiose (R05549, EC 3.2.1.22). Catalysed by alpha-galactosidase: gla.
Raffinose <=> Stachyose. Stachyose + H2O <=> Raffinose + D-Galactose (R03634, EC 3.2.1.22). Catalysed by alpha-galactosidase: gla.
1-Alkyl-2-acylglycerol <=> 1-Alkyl-2-acylglycerophosphoethanolamine. CDP-ethanolamine + 1-Alkyl-2-acylglycerol <=> CMP + 1-Alkyl-2-acylglycerophosphoethanolamine (R06364, EC 2.7.8.1). Catalysed by ethanolaminephosphotransferase: selenoi; choline/ethanolamine phosphotransferase: cept1b.
sn-Glycerol 3-phosphate <=> Glycerone phosphate. sn-Glycerol 3-phosphate + NAD+ <=> Glycerone phosphate + NADH + H+ (R00842, EC 1.1.1.8). Catalysed by glycerol-3-phosphate dehydrogenase (NAD+): 131460877, 131468427, gpd1l (131471757), 131475305.
sn-Glycerol 3-phosphate <=> Glycerol. ATP + Glycerol <=> ADP + sn-Glycerol 3-phosphate (R00847, EC 2.7.1.30). Catalysed by glycerol kinase: 131448260, gk (131452436).
sn-Glycerol 3-phosphate <=> Glycerone phosphate. sn-Glycerol 3-phosphate + FAD <=> Glycerone phosphate + FADH2 (R00848, EC 1.1.5.3). Catalysed by glycerol-3-phosphate dehydrogenase: gpd2 (131447749).
Acylglycerone phosphate <=> O-Alkylglycerone phosphate. Acylglycerone phosphate + Long-chain alcohol <=> O-Alkylglycerone phosphate + Long-chain acid anion (R04311, EC 2.5.1.26). Catalysed by alkyldihydroxyacetonephosphate synthase: agps (131449862).
1-Alkyl-2-acetyl-sn-glycerol <=> 2-Acetyl-1-alkyl-sn-glycero-3-phosphocholine. CDP-choline + 1-Alkyl-2-acetyl-sn-glycerol <=> CMP + 2-Acetyl-1-alkyl-sn-glycero-3-phosphocholine (R04321, EC 2.7.8.2). Catalysed by diacylglycerol cholinephosphotransferase: chpt1; choline/ethanolamine phosphotransferase: cept1b.
2-Acetyl-1-alkyl-sn-glycero-3-phosphocholine <=> 1-Organyl-2-lyso-sn-glycero-3-phosphocholine. Acetyl-CoA + 1-Organyl-2-lyso-sn-glycero-3-phosphocholine <=> CoA + 2-Acetyl-1-alkyl-sn-glycero-3-phosphocholine (R03437, EC 2.3.1.67). Catalysed by lysophosphatidylcholine acyltransferase / lyso-PAF acetyltransferase: lpcat1 (131447905), lpcat2 (131459340), 131471359; lysophospholipid acyltransferase: lpcat4 (131457271).
1-Organyl-2-lyso-sn-glycero-3-phosphocholine <=> 1-Radyl-2-acyl-sn-glycero-3-phosphocholine. Acyl-CoA + 1-Organyl-2-lyso-sn-glycero-3-phosphocholine <=> CoA + 1-Radyl-2-acyl-sn-glycero-3-phosphocholine (R03438, EC 2.3.1.23). Catalysed by lysophosphatidylcholine acyltransferase / lyso-PAF acetyltransferase: lpcat1, lpcat2, 131471359.
1-Organyl-2-lyso-sn-glycero-3-phosphocholine <=> 1-Radyl-2-acyl-sn-glycero-3-phosphocholine. 1-Radyl-2-acyl-sn-glycero-3-phosphocholine + H2O <=> 1-Organyl-2-lyso-sn-glycero-3-phosphocholine + Carboxylate (R07387, EC 3.1.1.4). Catalysed by secretory phospholipase A2: 131446064, 131446065, pla2g3, 131446489, proca1, 131464042, 131464044, 131464170, pla2g12a, 131467671, pla2g12b, pla2g10; phospholipase B1, membrane-associated: 131443705, si:dkey-177p2.18, plb1, 131445337; cytosolic phospholipase A2: pla2g4ab, 131475123; calcium-independent phospholipase A2: pla2g6; HRAS-like suppressor 3: 131444910, 131444964, 131444997, 131444998, plaat1l, 131472253, 131472786.
2-Acetyl-1-alkyl-sn-glycero-3-phosphocholine <=> 1-Organyl-2-lyso-sn-glycero-3-phosphocholine. 2-Acetyl-1-alkyl-sn-glycero-3-phosphocholine + H2O <=> 1-Organyl-2-lyso-sn-glycero-3-phosphocholine + Acetate (R04452, EC 3.1.1.47). Catalysed by platelet-activating factor acetylhydrolase: pla2g7 (131443691); platelet-activating factor acetylhydrolase IB subunit alpha: 131458640, 131462583; platelet-activating factor acetylhydrolase IB subunit beta/gamma: pafah1b2 (131457954), pafah1b3 (131471876).
1,2-Diacyl-sn-glycerol <=> Phosphatidate. ATP + 1,2-Diacyl-sn-glycerol <=> ADP + Phosphatidate (R02240, EC 2.7.1.107). Catalysed by diacylglycerol kinase (ATP): dgkg (131453485), dgkh (131453808), 131455096, si:dkey-172j4.3 (131455824), dgki (131456460), dgkab (131460909), 131462102, dgke (131467265), dgkaa (131469057), dgkzb (131470149), dgkb (131471353), 131472641.
N-Acetyl-D-glucosamine 6-phosphate <=> D-Glucosamine 6-phosphate. N-Acetyl-D-glucosamine 6-phosphate + H2O <=> D-Glucosamine 6-phosphate + Acetate (R02059, EC 3.5.1.25). Catalysed by N-acetylglucosamine-6-phosphate deacetylase: amdhd2 (131475754).
cis-4-Hydroxy-D-proline <=> 1-Pyrroline-4-hydroxy-2-carboxylate. cis-4-Hydroxy-D-proline + Oxygen <=> 1-Pyrroline-4-hydroxy-2-carboxylate + Hydrogen peroxide (R04221, EC 1.4.3.3). Catalysed by D-amino-acid oxidase: 131463659.
3-(Methylthio)propanoate <=> 1,2-Dihydroxy-5-(methylthio)pent-1-en-3-one. 1,2-Dihydroxy-5-(methylthio)pent-1-en-3-one + Oxygen <=> 3-(Methylthio)propanoate + Formate + CO (R07363, EC 1.13.11.53). Catalysed by 1,2-dihydroxy-3-keto-5-methylthiopentene dioxygenase: adi1.
Phytic acid <=> 1-Diphosinositol pentakisphosphate. ATP + Phytic acid <=> ADP + 1-Diphosinositol pentakisphosphate (R05799, EC 2.7.4.24). Catalysed by inositol-hexakisphosphate/diphosphoinositol-pentakisphosphate 1-kinase: ppip5k1a (131459414), ppip5k1b (131469504).
